823.0 (lanl/friendlyNets): Citrate cycle (TCA cycle)
Organism: Parabacteroides distasonis
9 reactions and 15 genes.
The model file names no subsystems; reactions are grouped by the subsystem or pathway that their identifiers have in BiGG, VMH, KEGG or MetaCyc, so a group may be only a fragment of its pathway.

1. Pyruvate:carbon-dioxide ligase (ADP-forming), EC 6.4.1.1
   ATP + Pyruvate + H2CO3 => ADP + Phosphate + Oxaloacetate + H+  (cytosol)
   Genes: QIX66547.1 or QIX66376.1

2. (S)-malate:NAD+ oxidoreductase, EC 1.1.1.299, 1.1.1.37
   L-Malate + NAD <=> NADH + Oxaloacetate + H+  (cytosol)
   Genes: QIX63703.1 or QIX66595.1

3. acetyl-CoA:oxaloacetate C-acetyltransferase (thioester-hydrolysing), EC 2.3.3.1, 2.3.3.16, 2.3.3.3
   H2O + Acetyl-CoA + Oxaloacetate => CoA + H+ + Citrate  (cytosol)
   Genes: QIX67633.1

4. citrate hydro-lyase (cis-aconitate-forming), EC 4.2.1.3, 4.2.1.4
   Citrate <=> H2O + cis-Aconitate  (cytosol)
   Genes: QIX66852.1

5. isocitrate hydro-lyase (cis-aconitate-forming), EC 4.2.1.3
   Isocitrate <=> cis-Aconitate + H2O  (cytosol)
   Genes: QIX66852.1

6. (S)-malate hydro-lyase (fumarate-forming), EC 4.2.1.2
   L-Malate <=> H2O + Fumarate  (cytosol)
   Genes: QIX64752.1 or QIX66397.1

7. Isocitrate:NADP+ oxidoreductase (decarboxylating), EC 1.1.1.42
   Isocitrate + NADP <=> NADPH + H+ + Oxalosuccinate  (cytosol)
   Genes: QIX66853.1

8. oxalosuccinate carboxy-lyase (2-oxoglutarate-forming), EC 1.1.1.42, 4.1.1.-
   Oxalosuccinate + H+ => 2-Oxoglutarate + CO2  (cytosol)
   Genes: QIX66853.1

9. 2-oxoglutarate:ferredoxin oxidoreductase (decarboxylating), EC 1.2.7.3
   CoA + 2-Oxoglutarate + 2 Oxidizedferredoxin => CO2 + H+ + Succinyl-CoA + 2 Reducedferredoxin  (cytosol)
   Genes: QIX67176.1 or QIX67179.1 or QIX64794.1 or QIX64795.1 or QIX67177.1 or QIX64795.1 or QIX67180.1

Genes: QIX66853.1, QIX66547.1, QIX66376.1, QIX63703.1, QIX66595.1, QIX64752.1, QIX66397.1, QIX66852.1, QIX67633.1, QIX67176.1, QIX67179.1, QIX64794.1, QIX64795.1, QIX67177.1, QIX67180.1